Drug metabolism - cytochrome P450 in Lacticaseibacillus rhamnosus
Subsystem of Lactobacillus rhamnosus 51B (Tjmoutinho/Lactobacillus), a genome-scale metabolic model of Lacticaseibacillus rhamnosus. It holds 3 reactions and 2 genes.
The model file names no subsystems; reactions are grouped by the subsystem or pathway that their identifiers have in BiGG, VMH, KEGG or MetaCyc, so a group may be only a fragment of its pathway.

- NAD + 4-Hydroxy-5-phenyltetrahydro-1,3-oxazin-2-one <=> NADH + H+ + 5-Phenyl-1,3-oxazinane-2,4-dione in the cytosol. 4-hydroxy-5-phenyltetrahydro-1,3-oxazin-2-one:NAD+ oxidoreductase (EC 1.1.1.1), encoded by 1408180_._3_._peg_._1129 or 1408180_._3_._peg_._1433.
- NADH + H+ + Aldophosphamide <=> NAD + Alcophosphamide in the cytosol. alcophosphamide:NAD+ oxidoreductase (EC 1.1.1.1), encoded by 1408180_._3_._peg_._1129 or 1408180_._3_._peg_._1433.
- NAD + 2-Phenyl-1,3-propanediol monocarbamate <=> NADH + H+ + 3-Carbamoyl-2-phenylpropionaldehyde in the cytosol. 2-phenyl-1,3-propanediol monocarbamate:NAD+ oxidoreductase (EC 1.1.1.1), encoded by 1408180_._3_._peg_._1129 or 1408180_._3_._peg_._1433.

Genes: 1408180_._3_._peg_._1129, 1408180_._3_._peg_._1433